Histidine metabolism in Loigolactobacillus coryniformis subsp. torquens DSM 20004 = KCTC 3535
Subsystem of Lactobacillus coryniformis subsp. torquens DSM 20004 = KCTC 3535 (Tjmoutinho/Lactobacillus), a genome-scale metabolic model of Loigolactobacillus coryniformis subsp. torquens DSM 20004 = KCTC 3535. It holds 13 reactions and 13 genes.
The model file names no subsystems; reactions are grouped by the subsystem or pathway that their identifiers have in BiGG, VMH, KEGG or MetaCyc, so a group may be only a fragment of its pathway.

reaction | equation | compartment | EC | gene rule | PMID
rxn02320_c: 5-Amino-2-oxopentanoate:2-oxoglutarate aminotransferase | 2-Oxoglutarate + L-histidinol-phosphate <-> L-Glutamate + imidazole acetol-phosphate | cytosol | 2.6.1.9 | 1423822_._7_._peg_._1477 | -
rxn01639_c: N-Formimino-L-glutamate formiminohydrolase | L-Glutamate + Formamide -> H2O + N-Formimino-L-glutamate | cytosol | 3.5.3.8 | 1423822_._7_._peg_._1856 | -
rxn01641_c: 5-Formiminotetrahydrofolate:L-glutamate N-formiminotransferase | L-Glutamate + 5-Formiminotetrahydrofolate <-> Tetrahydrofolate + N-Formimino-L-glutamate | cytosol | 2.1.2.5 | 1423822_._7_._peg_._1402 | -
rxn00789_c: 1-(5-phospho-D-ribosyl)-ATP:diphosphate phospho-alpha-D-ribosyl-transferase | ATP + PRPP -> PPi + H+ + Phosphoribosyl-ATP | cytosol | 2.4.2.17 | 1423822_._7_._peg_._1468 | -
rxn02834_c: Phosphoribosyl-ATP pyrophosphohydrolase | H2O + Phosphoribosyl-ATP -> PPi + 2 H+ + Phosphoribosyl-AMP | cytosol | 3.6.1.31 | (1423822_._7_._peg_._1475 or 1423822_._7_._peg_._1476) and 1423822_._7_._peg_._1475 | -
rxn02835_c: 1-(5-phospho-D-ribosyl)-AMP 1,6-hydrolase | H2O + Phosphoribosyl-AMP <-> phosphoribosylformiminoaicar-phosphate | cytosol | 3.5.4.19 | (1423822_._7_._peg_._1475 or 1423822_._7_._peg_._1476) and 1423822_._7_._peg_._1475 | -
rxn03175_c: N-(5'-Phospho-D-ribosylformimino)-5-amino-1- (5''-phospho-D-ribosyl)-4-imidazolecarboxamide ketol-isomerase | H+ + phosphoribosylformiminoaicar-phosphate <-> phosphoribulosylformimino-AICAR-phosphate | cytosol | 5.3.1.16 | 1423822_._7_._peg_._1473 | -
rxn03135_c: Imidazole-glycerol-3-phosphate synthase | L-Glutamine + phosphoribulosylformimino-AICAR-phosphate -> L-Glutamate + 2 H+ + D-erythro-imidazol-glycerol-phosphate + AICAR | cytosol | 2.4.2.-, 4.1.3.-, 4.3.2.10 | 1423822_._7_._peg_._1474 | -
rxn02473_c: D-erythro-1-(Imidazol-4-yl)glycerol 3-phosphate hydro-lyase | D-erythro-imidazol-glycerol-phosphate -> H2O + imidazole acetol-phosphate | cytosol | 4.2.1.19 | 1423822_._7_._peg_._1471 or 1423822_._7_._peg_._251 | -
rxn02159_c: L-Histidinol:NAD+ oxidoreductase | NAD + L-Histidinol <-> NADH + H+ + L-Histidinal | cytosol | 1.1.1.23 | 1423822_._7_._peg_._1470 or 1423822_._7_._peg_._1470 | -
rxn00863_c: L-Histidinal:NAD+ oxidoreductase | H2O + NAD + L-Histidinal -> NADH + 2 H+ + L-Histidine | cytosol | 1.1.1.23 | 1423822_._7_._peg_._1470 or 1423822_._7_._peg_._1470 | -
rxn02353_c: beta-Alanyl-N(pai)-methyl-L-histidine hydrolase | H2O + Anserine <-> beta-Alanine + 1-Methylhistidine | cytosol | 3.4.13.20, 3.4.13.5 | 1423822_._7_._peg_._2447 | -
rxn00376_c: N-Formyl-L-aspartate amidohydrolase | H2O + N-Formyl-L-aspartate <-> L-Aspartate + Formate | cytosol | 3.5.1.15, 3.5.1.8 | 1423822_._7_._peg_._716 | -

Genes: 1423822_._7_._peg_._1477, 1423822_._7_._peg_._1468, 1423822_._7_._peg_._1470, 1423822_._7_._peg_._1475, 1423822_._7_._peg_._1476, 1423822_._7_._peg_._2447, 1423822_._7_._peg_._1473, 1423822_._7_._peg_._716, 1423822_._7_._peg_._1474, 1423822_._7_._peg_._1856, 1423822_._7_._peg_._1471, 1423822_._7_._peg_._251, 1423822_._7_._peg_._1402